# Bacterial secretion system - Pandoraea pnomenusa 3kgm
KEGG pathway ppk03070
Organism: Pandoraea pnomenusa 3kgm (Prokaryotes > Bacteria > Betaproteobacteria > Pandoraea)
Genes are placed on KEGG's reference pathway by orthology. The organism may not use every step.
Class: Environmental Information Processing > Membrane transport

Gram-negative bacteria secrete a wide range of proteins whose functions include biogenesis of organelles, such as pilli and flagella, nutrient acquisition, virulence, and efflux of drugs and other toxins. Six distinct secretion systems have been shown to mediate protein export through the inner and outer membranes of Gram-negative bacteria. These pathways are highly conserved throughout the Gram-negative bacterial species. In Gram-positive bacteria, secreted proteins are commonly translocated across the single membrane by the Sec pathway or the two-arginine (Tat) pathway.

## Genes
  U875_19055: hypothetical protein [K03221]
  U875_19425: hypothetical protein [K03221]
  U875_27060: hypothetical protein [K03221]
  U875_18935: hypothetical protein [K04056]
  U875_19380: hypothetical protein [K03219]
  U875_18915: hypothetical protein [K03222]
  ssaR (U875_18950): type III secretion system protein SsaR [K03226]
  ssaR (U875_19335): type III secretion system protein SsaR [K03226]
  U875_18955: hypothetical protein [K03227]
  U875_19330: type III secretion system protein SsaS [K03227]
  U875_18960: hypothetical protein [K03228]
  U875_19325: type III secretion protein [K03228]
  U875_18965: type III secretion protein [K03229]
  U875_19035: Low calcium response locus protein
  U875_19360: secretion system apparatus protein SsaV [K03230]
  U875_22820: type III secretion system protein InvA [K03230]
  fliI (U875_18930): ATP synthase [K03224; EC 7.4.2.8]
  U875_19355: type III secretion protein ATPase [K03224; EC 7.4.2.8]
  U875_18945: hypothetical protein [K03225]
  U875_22800: hypothetical protein [K03225]
  U875_22045: hypothetical protein [K02455]
  U875_22035: hypothetical protein [K02456]
  U875_22085: type II secretion system protein G [K02456]
  U875_26985: general secretion pathway protein GspG [K02456]
  U875_22050: type II secretion system protein E [K02454; EC 7.4.2.8]
  U875_19285: preprotein translocase subunit SecD [K03072]
  U875_19290: preprotein translocase subunit SecF [K03074]
  U875_00070: preprotein translocase subunit SecE [K03073]
  U875_15155: preprotein translocase subunit SecG [K03075]
  secY (U875_00330): preprotein translocase subunit SecY [K03076]
  U875_19280: preprotein translocase subunit YajC [K03210]
  U875_23560: insertase [K03217]
  secA (U875_01590): preprotein translocase subunit SecA [K03070; EC 7.4.2.8]
  U875_21025: cell division protein FtsY [K03110]
  U875_21215: preprotein translocase subunit SecB [K03071]
  U875_02100: signal recognition particle [K03106; EC 3.6.5.4]
  U875_00670: preprotein translocase subunit TatA [K03116]
  tatB (U875_00675): preprotein translocase [K03117]
  U875_00680: twin-arginine protein translocation system subunit TatC [K03118]
